Diaphorobacter-nitroreducens (paromita98/RECONSTRUCTION-OF-GENOME-SCALE-METABOLIC-MODEL): phenol degradation I (aerobic)
Organism: Diaphorobacter nitroreducens
7 reactions.

- H+ + O2 + NADPH + Phenol → H2O + NADP + Catechol in the cytosol. phenol,NADPH:oxogen oxidoreductase (2-hydroxylating) (EC 1.14.13.7), no gene assigned.
- H+ + O2 + NADPH + Toluol → H2O + NADP + o-Cresol in the cytosol. Toluene,NADPH:oxogen oxidoreductase (2-hydroxylating) (EC 1.14.13.7), no gene assigned.
- H+ + O2 + NADPH + o-Cresol → H2O + NADP + 3-Methylcatechol in the cytosol. o-Cresol,NADPH:oxogen oxidoreductase (2-hydroxylating) (EC 1.14.13.7), no gene assigned.
- H+ + O2 + NADPH + m-Cresol → H2O + NADP + 3-Methylcatechol in the cytosol. 3-Cresol,NADPH:oxogen oxidoreductase (2-hydroxylating) (EC 1.14.13.7), no gene assigned.
- H+ + O2 + NADPH + p-Cresol → H2O + NADP + 3-Methylcatechol in the cytosol. 4-Cresol,NADPH:oxogen oxidoreductase (2-hydroxylating) (EC 1.14.13.7), no gene assigned.
- H+ + O2 + NADPH + Resorcin → H2O + NADP + Hydroxyquinol in the cytosol. Resorcinol,NADPH:oxogen oxidoreductase (2-hydroxylating) (EC 1.14.13.7), no gene assigned.
- H+ + O2 + NADPH + p-Cresol → H2O + NADP + 4-Methylcatechol in the cytosol. 4-Cresol,NADPH:oxogen oxidoreductase (2-hydroxylating) (EC 1.14.13.7), no gene assigned.